SRR9220527.asm1 (Gibbons-Lab/2021_microbiome_course_data): Pentose phosphate pathway
Organism: an organism or community that the file does not name
13 reactions and 18 genes.
The model file names no subsystems; reactions are grouped by the subsystem or pathway that their identifiers have in BiGG, VMH, KEGG or MetaCyc, so a group may be only a fragment of its pathway.

- 2-Dehydro-3-deoxy-D-gluconate 6-phosphate → Glyceraldehyde 3-phosphate + Pyruvate in the cytosol. 2-dehydro-3-deoxy-phosphogluconate aldolase (EC 4.1.2.14, 4.1.2.55), no gene assigned. Rhea 17089, 17090; KEGG R05605; MetaNetX MNXR97897.
- Alpha-D-Ribose 5-phosphate + D-Xylulose 5-phosphate ⇌ Glyceraldehyde 3-phosphate + Sedoheptulose 7-phosphate in the cytosol. Transketolase (EC 2.2.1.1), encoded by k141_0_147 or k141_0_148 or k141_15_45. MetaNetX MNXR104868.
- D-Erythrose 4-phosphate + D-Xylulose 5-phosphate ⇌ D-Fructose 6-phosphate + Glyceraldehyde 3-phosphate in the cytosol. Transketolase (EC 2.2.1.1), encoded by k141_0_147 or k141_0_148 or k141_15_45. Rhea 27626, 27627; KEGG R01830; MetaNetX MNXR104869.
- ATP + Sedoheptulose 7-phosphate → ADP + H+ + Sedoheptulose 1,7-bisphosphate in the cytosol. Phosphofructokinase (s7p) (EC 2.7.1.11), encoded by k141_33_190. Rhea 31443, 31444; KEGG R01843; MetaNetX MNXR102510.
- Sedoheptulose 1,7-bisphosphate ⇌ Dihydroxyacetone phosphate + D-Erythrose 4-phosphate in the cytosol. Sedoheptulose 1,7-bisphosphate D-glyceraldehyde-3-phosphate-lyase (EC 4.1.2.13), encoded by k141_19_153 or k141_19_160 or k141_22_117. Rhea 30167, 30168; KEGG R01829; MetaNetX MNXR99461.
- D-Glucose 6-phosphate + NADP+ ⇌ 6-phospho-D-glucono-1,5-lactone + H+ + NADPH in the cytosol. Glucose 6-phosphate dehydrogenase (EC 1.1.1.363, 1.1.1.49), encoded by k141_33_62. Rhea 15841, 15842; KEGG R00835; MetaNetX MNXR99907.
- 6-phospho-D-glucono-1,5-lactone + H2O → 6-Phospho-D-gluconate + H+ in the cytosol. 6-phosphogluconolactonase (EC 3.1.1.31), encoded by k141_20_151 or k141_33_62 or k141_47_21. Rhea 12556, 12557; KEGG R02035; MetaNetX MNXR102539.
- 6-Phospho-D-gluconate + NADP+ → CO2 + NADPH + D-Ribulose 5-phosphate in the cytosol. Phosphogluconate dehydrogenase (EC 1.1.1.351, 1.1.1.44), encoded by k141_33_195. Rhea 10116, 10117; KEGG R01528; MetaNetX MNXR100389.
- D-Ribulose 5-phosphate ⇌ D-Xylulose 5-phosphate in the cytosol. Ribulose 5-phosphate 3-epimerase (EC 5.1.3.1), encoded by k141_17_22 or k141_20_104. Rhea 13677, 13678; KEGG R01529; MetaNetX MNXR104083.
- Alpha-D-Ribose 5-phosphate ⇌ D-Ribulose 5-phosphate in the cytosol. Ribose-5-phosphate isomerase (EC 5.3.1.6), encoded by k141_0_153 or k141_0_154 or k141_22_129 or (k141_0_153 and k141_0_154). MetaNetX MNXR104084.
- D-Glucose 6-phosphate ⇌ Beta D glucose 6 phosphate in the cytosol. Glucose 6 phosphate isomerase (EC 5.1.3.15, 5.3.1.9), encoded by k141_27_166. MetaNetX MNXR99909.
- Beta D glucose 6 phosphate + NADP+ → 6-phospho-D-glucono-1,5-lactone + H+ + NADPH in the cytosol. Beta-D-Glucose-6-phosphate NADP+ 1-oxoreductase (EC 1.1.1.363, 1.1.1.49), encoded by k141_33_62. KEGG R02736; MetaNetX MNXR99903.
- 2-deoxy-alpha-D-ribose 1-phosphate → 2-Deoxy-D-ribose 5-phosphate + 2 H+ in the cytosol. PPM2_2, encoded by k141_22_134.